One subsystem of 1380768.3 (emmamglass/PATHGENN), a genome-scale metabolic model of Campylobacter jejuni subsp. jejuni 00-2538: 8 reactions and 20 genes.
The model file names no subsystems; reactions are grouped by the subsystem or pathway that their identifiers have in BiGG, VMH, KEGG or MetaCyc, so a group may be only a fragment of its pathway.
Identifiers like taz:TREAZ_1731 are KEGG genes, often of other species, which seem to stand in for this genome's matching genes.

1. ATP:selenate adenylyltransferase, EC 2.7.7.4
   Selenate + ATP <-> PPi + Adenylylselenate  (cytosol)
   Genes: taz:TREAZ_1731 or ant:Arnit_3091 or bju:BJ6T_83700 or cad:Curi_c25190 or cje:Cj1609 or nap:C3L23_08650 or ccoi:YSU_00810 or pmob:HG718_01310 or esa:ESA_00540

2. Hydrogen selenide:NADP+ oxidoreductase, EC 1.8.1.-, 1.8.1.9
   3 NADPH + 4 H+ + Selenite <-> 3 H2O + 3 NADP + Selenide  (cytosol)
   Genes: cje:Cj0146c or bbev:BBEV_2608 or tsm:ASU32_13775 or cje:Cj0559

3. Selenide,Water Dikinase, EC 2.7.9.3
   H2O + ATP + Selenide <-> Selenophosphate + Phosphate + AMP + H+  (cytosol)
   Genes: cje:Cj1504c

4. Selenocysteine synthase, EC 2.9.1.1
   L-Seryl-tRNA(Sec) + Selenophosphate <-> L-Selenocysteinyl-tRNA(Sec) + Phosphate + 2 H+  (cytosol)
   Genes: cje:Cj1378

5. methaneselenol:NADP+ oxidoreductase, EC 1.8.1.9
   Methylselenic acid + 2 NADPH + 3 H+ <-> Methaneselenol + 2 H2O + 2 NADP  (cytosol)
   Genes: cje:Cj0146c or bbev:BBEV_2608 or tsm:ASU32_13775 or cje:Cj0559

6. Selenomethionine methanethiol-lyase (deaminating), EC 4.4.1.1, 4.4.1.11
   Selenomethionine + H2O <-> Methaneselenol + NH3 + 2-Oxobutyrate  (cytosol)
   Genes: cbi:CLJ_B0032

7. Selenocystathionine L-homocysteine-lyase (deaminating), EC 4.4.1.8
   Selenocystathionine + H2O <-> NH3 + Pyruvate + Selenohomocysteine  (cytosol)
   Genes: cjj:CJJ81176_1392 or cjb:BN148_1393

8. 5-methyltetrahydropteroyltri-L-glutamate:L-selenohomocysteine Se-methyltransferase, EC 2.1.1.13, 2.1.1.14
   5-Methyltetrahydropteroyltri-L-glutamate + Selenohomocysteine <-> Tetrahydropteroyltri-L-glutamate + Selenomethionine  (cytosol)
   Genes: daa:AKL17_2636 or cjej:N564_01164

Genes: taz:TREAZ_1731, ant:Arnit_3091, bju:BJ6T_83700, cad:Curi_c25190, cje:Cj1609, nap:C3L23_08650, ccoi:YSU_00810, pmob:HG718_01310, esa:ESA_00540, daa:AKL17_2636, cjej:N564_01164, cje:Cj0146c, bbev:BBEV_2608, tsm:ASU32_13775, cje:Cj0559, cje:Cj1504c, cje:Cj1378, cjj:CJJ81176_1392, cjb:BN148_1393, cbi:CLJ_B0032

Subsystem: Selenocompound metabolism